Carbon metabolism - Candidatus Tachikawaea gelatinosa
KEGG pathway sbw01200
Organism: Candidatus Tachikawaea gelatinosa (Prokaryotes > Bacteria > Enterobacteria > Tachikawaea)
The steps and any description are KEGG's general ones. This genome's genes are matched to them by orthology.
Only part of this genome's gene assignments is listed here.
Class: Pathway map

[Pentose phosphate pathway (Pentose phosphate cycle) (module M00004, complete in this genome)]
(1) beta-D-Glucose 6-phosphate => D-Glucono-1,5-lactone 6-phosphate. beta-D-Glucose 6-phosphate + NADP+ <=> D-Glucono-1,5-lactone 6-phosphate + NADPH + H+ (R02736, EC 1.1.1.363, 1.1.1.49). Catalysed by glucose-6-phosphate 1-dehydrogenase: zwf (TGUWTKB_4850). Alternatively: beta-D-Glucose 6-phosphate + NAD+ <=> D-Glucono-1,5-lactone 6-phosphate + NADH + H+ (R10907, EC 1.1.1.363). Catalysed by glucose-6-phosphate 1-dehydrogenase: zwf.
(2) D-Glucono-1,5-lactone 6-phosphate => 6-Phospho-D-gluconate. D-Glucono-1,5-lactone 6-phosphate + H2O <=> 6-Phospho-D-gluconate (R02035, EC 3.1.1.31). Catalysed by 6-phosphogluconolactonase: ybhE (TGUWTKB_1650).
(3) 6-Phospho-D-gluconate => D-Ribulose 5-phosphate. 6-Phospho-D-gluconate + NADP+ <=> D-Ribulose 5-phosphate + CO2 + NADPH + H+ (R01528, EC 1.1.1.44). Catalysed by 6-phosphogluconate dehydrogenase: gnd (TGUWTKB_4170). Alternatively: 6-Phospho-D-gluconate + NAD+ <=> D-Ribulose 5-phosphate + CO2 + NADH + H+ (R10221, EC 1.1.1.343). Catalysed by 6-phosphogluconate dehydrogenase: gnd.
(4) D-Ribulose 5-phosphate <=> D-Xylulose 5-phosphate (R01529, EC 5.1.3.1). Catalysed by ribulose-phosphate 3-epimerase: rpe (TGUWTKB_3320).
(5) From the product of step 3: D-Ribulose 5-phosphate <=> D-Ribose 5-phosphate. D-Ribose 5-phosphate <=> D-Ribulose 5-phosphate (R01056, EC 5.3.1.6). Catalysed by ribose 5-phosphate isomerase A: rpiA (TGUWTKB_4490).
(6) D-Ribose 5-phosphate + D-Xylulose 5-phosphate <=> Sedoheptulose 7-phosphate + D-Glyceraldehyde 3-phosphate. Sedoheptulose 7-phosphate + D-Glyceraldehyde 3-phosphate <=> D-Ribose 5-phosphate + D-Xylulose 5-phosphate (R01641, EC 2.2.1.1). Catalysed by transketolase: tktA (TGUWTKB_4520).
(7) Sedoheptulose 7-phosphate + D-Glyceraldehyde 3-phosphate <=> D-Erythrose 4-phosphate + D-Fructose 6-phosphate (R08575, EC 2.2.1.2). Catalysed by transaldolase: talA (TGUWTKB_5930).
(8) D-Erythrose 4-phosphate + D-Xylulose 5-phosphate <=> D-Fructose 6-phosphate + D-Glyceraldehyde 3-phosphate. D-Fructose 6-phosphate + D-Glyceraldehyde 3-phosphate <=> D-Erythrose 4-phosphate + D-Xylulose 5-phosphate (R01067, EC 2.2.1.1). Catalysed by transketolase: tktA.
(9) D-Fructose 6-phosphate <=> alpha-D-Glucose 6-phosphate. alpha-D-Glucose 6-phosphate <=> D-Fructose 6-phosphate (R13199, EC 5.3.1.9). Catalysed by glucose-6-phosphate isomerase: pgi (TGUWTKB_6190).
(10) alpha-D-Glucose 6-phosphate <=> beta-D-Glucose 6-phosphate (R02739, EC 5.3.1.9). Catalysed by glucose-6-phosphate isomerase: pgi.

[Glycolysis, core module involving three-carbon compounds (module M00002, complete in this genome)]
(1) Glycerone phosphate <=> D-Glyceraldehyde 3-phosphate. D-Glyceraldehyde 3-phosphate <=> Glycerone phosphate (R01015, EC 5.3.1.1). Catalysed by triosephosphate isomerase (TIM): tpiA (TGUWTKB_4160).
(2) D-Glyceraldehyde 3-phosphate <=> 3-Phospho-D-glyceroyl phosphate. D-Glyceraldehyde 3-phosphate + Orthophosphate + NAD+ <=> 3-Phospho-D-glyceroyl phosphate + NADH + H+ (R01061, EC 1.2.1.12). Catalysed by glyceraldehyde 3-phosphate dehydrogenase (phosphorylating): gapA (TGUWTKB_3130).
(3) 3-Phospho-D-glyceroyl phosphate <=> 3-Phospho-D-glycerate. ATP + 3-Phospho-D-glycerate <=> ADP + 3-Phospho-D-glyceroyl phosphate (R01512, EC 2.7.2.3). Catalysed by phosphoglycerate kinase: pgk (TGUWTKB_4510).
(4) 3-Phospho-D-glycerate <=> 2-Phospho-D-glycerate. 2-Phospho-D-glycerate <=> 3-Phospho-D-glycerate (R01518, EC 5.4.2.11). Catalysed by 2,3-bisphosphoglycerate-dependent phosphoglycerate mutase: gpmA (TGUWTKB_1640).
(5) 2-Phospho-D-glycerate <=> Phosphoenolpyruvate. 2-Phospho-D-glycerate <=> Phosphoenolpyruvate + H2O (R00658, EC 4.2.1.11). Catalysed by enolase 1/2/3: eno (TGUWTKB_3060).
(6) Phosphoenolpyruvate => Pyruvate. ATP + Pyruvate <=> ADP + Phosphoenolpyruvate (R00200, EC 2.7.1.40). Catalysed by pyruvate kinase: pykA (TGUWTKB_4840).

[Cysteine biosynthesis, serine => cysteine (module M00021, complete in this genome)]
(1) L-Serine => O-Acetyl-L-serine. L-Serine + Acetyl-CoA <=> O-Acetyl-L-serine + CoA (R00586, EC 2.3.1.30). Catalysed by serine O-acetyltransferase: cysE (TGUWTKB_5000).
(2) O-Acetyl-L-serine + Hydrogen sulfide => L-Cysteine. O-Acetyl-L-serine + Hydrogen sulfide <=> L-Cysteine + Acetate (R00897, EC 2.5.1.47). Catalysed by cysteine synthase: cysK (TGUWTKB_1690).

[Phosphate acetyltransferase-acetate kinase pathway, acetyl-CoA => acetate (module M00579, complete in this genome)]
(1) Acetyl-CoA <=> Acetyl phosphate. Acetyl-CoA + Orthophosphate <=> CoA + Acetyl phosphate (R00230, EC 2.3.1.8). Catalysed by phosphate acetyltransferase: pta (TGUWTKB_0520).
(2) Acetyl phosphate <=> Acetate. ATP + Acetate <=> ADP + Acetyl phosphate (R00315, EC 2.7.2.1). Catalysed by acetate kinase: ackA (TGUWTKB_0530).

[Reductive pentose phosphate cycle (Calvin cycle) (module M00165, partly present)]
(1) CO2 + D-Ribulose 1,5-bisphosphate => 3-Phospho-D-glycerate. Reaction R00024.
(2) 3-Phospho-D-glycerate <=> 3-Phospho-D-glyceroyl phosphate. Reaction R01512 (pgk), as in step 3 of module M00002.
(3) 3-Phospho-D-glyceroyl phosphate <=> D-Glyceraldehyde 3-phosphate. Reaction R01061 (gapA), as in step 2 of module M00002.
(4) D-Glyceraldehyde 3-phosphate <=> Glycerone phosphate. Reaction R01015 (tpiA), as in step 1 of module M00002.
(5) D-Glyceraldehyde 3-phosphate + Glycerone phosphate <=> D-Fructose 1,6-bisphosphate. D-Fructose 1,6-bisphosphate <=> Glycerone phosphate + D-Glyceraldehyde 3-phosphate (R01068, EC 4.1.2.13). Catalysed by fructose-bisphosphate aldolase, class II: fbaA (TGUWTKB_4500).
(6) D-Fructose 1,6-bisphosphate => D-Fructose 6-phosphate. Reaction R00762.
(7) D-Fructose 6-phosphate + D-Glyceraldehyde 3-phosphate <=> D-Erythrose 4-phosphate + D-Xylulose 5-phosphate. Reaction R01067 (tktA), as in step 8 of module M00004.
(8) D-Erythrose 4-phosphate + Glycerone phosphate => Sedoheptulose 1,7-bisphosphate. Sedoheptulose 1,7-bisphosphate <=> Glycerone phosphate + D-Erythrose 4-phosphate (R01829, EC 4.1.2.13). Catalysed by fructose-bisphosphate aldolase, class II: fbaA.
(9) From the product of step 7: D-Erythrose 4-phosphate + D-Fructose 6-phosphate <=> Sedoheptulose 7-phosphate + D-Glyceraldehyde 3-phosphate. Reaction R08575 (talA), as in step 7 of module M00004.
(10) From the product of step 8: Sedoheptulose 1,7-bisphosphate => Sedoheptulose 7-phosphate. Reaction R01845.
(11) Sedoheptulose 7-phosphate + D-Glyceraldehyde 3-phosphate <=> D-Ribose 5-phosphate + D-Xylulose 5-phosphate. Reaction R01641 (tktA), as in step 6 of module M00004.
(12) D-Ribose 5-phosphate <=> D-Ribulose 5-phosphate. Reaction R01056 (rpiA), as in step 5 of module M00004.
(13) From the product of step 11: D-Xylulose 5-phosphate <=> D-Ribulose 5-phosphate. Reaction R01529 (rpe), as in step 4 of module M00004.
(14) D-Ribulose 5-phosphate => D-Ribulose 1,5-bisphosphate. Reaction R01523.

[Further reactions]
Acetyl-CoA => Malonyl-CoA. ATP + Acetyl-CoA + HCO3- <=> ADP + Orthophosphate + Malonyl-CoA (R00742, EC 6.4.1.2). Catalysed by acetyl-CoA carboxylase, biotin carboxylase subunit: accC (TGUWTKB_4680); acetyl-CoA carboxylase carboxyl transferase subunit alpha: accA (TGUWTKB_1530); acetyl-CoA carboxylase carboxyl transferase subunit beta: accD (TGUWTKB_2060); acetyl-CoA carboxylase biotin carboxyl carrier protein: accB (TGUWTKB_4670).
D-Fructose 6-phosphate => D-Fructose 1,6-bisphosphate. ATP + D-Fructose 6-phosphate <=> ADP + D-Fructose 1,6-bisphosphate (R00756, EC 2.7.1.11). Catalysed by 6-phosphofructokinase 1: pfkA (TGUWTKB_1760).
Glycine => L-Serine. 5,10-Methylenetetrahydrofolate + Glycine + H2O <=> Tetrahydrofolate + L-Serine (R00945, EC 2.1.2.1). Catalysed by glycine hydroxymethyltransferase: glyA (TGUWTKB_3120).
Glycine => Ammonia. Glycine + Tetrahydrofolate + NAD+ <=> 5,10-Methylenetetrahydrofolate + Ammonia + CO2 + NADH + H+ (R01221, EC 1.4.1.27). Catalysed by dihydrolipoyl dehydrogenase: lpd (TGUWTKB_2660).
10-Formyltetrahydrofolate => 5,10-Methenyltetrahydrofolate. 5,10-Methenyltetrahydrofolate + H2O <=> 10-Formyltetrahydrofolate + H+ (R01655, EC 3.5.4.9). Catalysed by methylenetetrahydrofolate dehydrogenase (NADP+) / methenyltetrahydrofolate cyclohydrolase: folD (TGUWTKB_3270).
5,10-Methenyltetrahydrofolate => 5,10-Methylenetetrahydrofolate. 5,10-Methylenetetrahydrofolate + NADP+ <=> 5,10-Methenyltetrahydrofolate + NADPH (R01220, EC 1.5.1.5). Catalysed by methylenetetrahydrofolate dehydrogenase (NADP+) / methenyltetrahydrofolate cyclohydrolase: folD.
5,10-Methylenetetrahydrofolate => 5-Methyltetrahydrofolate. 5-Methyltetrahydrofolate + NAD+ <=> 5,10-Methylenetetrahydrofolate + NADH + H+ (R07168, EC 1.5.1.54). Catalysed by methylenetetrahydrofolate reductase (NADH): metF (TGUWTKB_3480).
Dihydrolipoylprotein => Lipoylprotein. Dihydrolipoylprotein + NAD+ <=> Lipoylprotein + NADH + H+ (R03815, EC 1.8.1.4). Catalysed by dihydrolipoyl dehydrogenase: lpd.
3-Phosphonooxypyruvate => O-Phospho-L-serine. O-Phospho-L-serine + 2-Oxoglutarate <=> 3-Phosphonooxypyruvate + L-Glutamate (R04173, EC 2.6.1.52). Catalysed by phosphoserine aminotransferase: serC (TGUWTKB_2630).
D-Ribose 5-phosphate <=> 5-Phospho-alpha-D-ribose 1-diphosphate. ATP + D-Ribose 5-phosphate <=> AMP + 5-Phospho-alpha-D-ribose 1-diphosphate (R01049, EC 2.7.6.1). Catalysed by ribose-phosphate pyrophosphokinase: prsA (TGUWTKB_3880).
Pyruvate => Acetyl-CoA. Pyruvate + CoA + NAD+ <=> Acetyl-CoA + CO2 + NADH + H+ (R00209, EC 1.2.1.104). Catalysed by pyruvate dehydrogenase E1 component: aceE (TGUWTKB_2640); dihydrolipoyl dehydrogenase: lpd; pyruvate dehydrogenase E2 component (dihydrolipoyllysine-residue acetyltransferase): aceF (TGUWTKB_2650).
2-Oxoglutarate => Succinyl-CoA. 2-Oxoglutarate + CoA + NAD+ <=> Succinyl-CoA + CO2 + NADH + H+ (R08549, EC 1.2.1.105). Catalysed by 2-oxoglutarate dehydrogenase E1 component: sucA (TGUWTKB_3520); dihydrolipoyl dehydrogenase: lpd; 2-oxoglutarate dehydrogenase E2 component (dihydrolipoamide succinyltransferase): sucB (TGUWTKB_3530).
alpha-D-Glucose 6-phosphate <=> beta-D-Fructose 6-phosphate (R02740, EC 5.3.1.9). Catalysed by glucose-6-phosphate isomerase: pgi.
L-Serine => Ammonia + Pyruvate. L-Serine <=> Pyruvate + Ammonia (R00220, EC 4.3.1.19). Catalysed by threonine dehydratase: ilvA (TGUWTKB_1610).

[Modules complete in this genome]
Cysteine biosynthesis, serine => cysteine (M00021)
Glycolysis, core module involving three-carbon compounds (M00002)
Pentose phosphate pathway (Pentose phosphate cycle) (M00004)
PRPP biosynthesis, ribose-5P => PRPP (M00005)
Pentose phosphate pathway, oxidative phase, glucose-6P => ribulose-5P (M00006)
Pentose phosphate pathway, non-oxidative phase, fructose-6P => ribose-5P (M00007)
Phosphate acetyltransferase-acetate kinase pathway, acetyl-CoA => acetate (M00579)
Pyruvate oxidation, pyruvate => acetyl-CoA (M00307)
